Oxidative Phosphorylation in Helicobacter pullorum MIT 98 5489
Subsystem of EMBL GEMs Helicobacter pullorum MIT 98 5489, a genome-scale metabolic model of Helicobacter pullorum MIT 98 5489. It holds 14 reactions and 13 genes.
The model file names no subsystems; reactions are grouped by the subsystem or pathway that their identifiers have in BiGG, VMH, KEGG or MetaCyc, so a group may be only a fragment of its pathway.

- ADP [cytosol] + Phosphate [cytosol] + 4 H+ [periplasm] -> ATP [cytosol] + 3 H+ [cytosol] + H2O [cytosol]. ATP synthase (four protons for one ATP) (periplasm) (EC 3.6.3.14), no gene assigned.
- ATP [cytosol] + H2O [cytosol] + Calcium [extracellular space] -> ADP [cytosol] + Calcium [cytosol] + H+ [cytosol] + Phosphate [cytosol]. Calcium transport via ABC system (EC 3.6.3.8), encoded by WP_005023326.1.
- 2 H+ [cytosol] + 0.5 O2 [cytosol] + Ubiquinol-8 [cytosol] -> H2O [cytosol] + Ubiquinone-8 [cytosol] + 2 H+ [extracellular space]. Cytochrome oxidase bd (ubiquinol-8: 2 protons), encoded by WP_005022376.1 and WP_005022377.1.
- 2 H+ [cytosol] + 0.5 O2 [cytosol] + Ubiquinol-8 [cytosol] -> H2O [cytosol] + Ubiquinone-8 [cytosol] + 2 H+ [periplasm]. Cytochrome oxidase bd (ubiquinol-8: 2 protons) (periplasm), encoded by WP_005022376.1 and WP_005022377.1.
- Formate [cytosol] + 3 H+ [cytosol] + Ubiquinone-8 [cytosol] -> CO2 [cytosol] + Ubiquinol-8 [cytosol] + 2 H+ [extracellular space]. Formate dehydrogenase (quinone-8: 2 protons) (EC 1.2.2.1), encoded by WP_040500087.1.
- L-Lactate + Ubiquinone-8 -> Pyruvate + Ubiquinol-8 in the cytosol. L-Lactate dehydrogenase (ubiquinone) (EC 1.1.2.3), encoded by WP_005021915.1 and WP_005021916.1 and EL247_RS00735 [WP_005021918_1].
- H+ + Nicotinamide adenine dinucleotide phosphate - reduced + Ubiquinone-8 -> Nicotinamide adenine dinucleotide phosphate + Ubiquinol-8 in the cytosol. NADPH Quinone Reductase (Ubiquinone-8), encoded by WP_005021821.1 or WP_040500215.1.
- 5 H+ + 3 Nicotinamide adenine dinucleotide - reduced + Nitrite -> 2 H2O + 3 Nicotinamide adenine dinucleotide + Ammonium in the cytosol. Nitrite Reductase (NADH) (EC 1.7.1.4), no gene assigned.
- H+ + Nicotinamide adenine dinucleotide phosphate - reduced + Oxidized thioredoxin -> Nicotinamide adenine dinucleotide phosphate + Reduced thioredoxin in the cytosol. Thioredoxin reductase (NADPH) (EC 1.8.1.9), encoded by trxA [WP_005021254_1] and WP_005021256.1 and WP_005021325.1 and EL247_RS03485 [WP_005023189_1].
- 2 H+ [cytosol] + Menaquinol 8 [cytosol] + 0.5 O2 [cytosol] -> H2O [cytosol] + Menaquinone 8 [cytosol] + 2 H+ [periplasm]. Cytochrome oxidase bd (menaquinol-8: 2 protons) (periplasm), encoded by WP_005022376.1 and WP_005022377.1.
- L-Lactate + Menaquinone 8 -> Menaquinol 8 + Pyruvate in the cytosol. L-Lactate dehydrogenase (menaquinone) (EC 1.1.2.3), encoded by WP_005021915.1 and WP_005021916.1 and EL247_RS00735 [WP_005021918_1].
- H+ + Menaquinone 8 + Nicotinamide adenine dinucleotide phosphate - reduced -> Menaquinol 8 + Nicotinamide adenine dinucleotide phosphate in the cytosol. NADPH Quinone Reductase (Menaquinone-8), encoded by WP_005021821.1 or WP_040500215.1.
- 2-Demethylmenaquinone 8 + H+ + Nicotinamide adenine dinucleotide phosphate - reduced -> 2-Demethylmenaquinol 8 + Nicotinamide adenine dinucleotide phosphate in the cytosol. NADPH Quinone Reductase (2-Demethylmenaquinone-8), encoded by WP_005021821.1 or WP_040500215.1.
- 2-Demethylmenaquinol 8 [cytosol] + 2 H+ [periplasm] + Thiosulfate [periplasm] -> 2-Demethylmenaquinone 8 [cytosol] + 2 H+ [cytosol] + Hydrogen sulfide [periplasm] + Sulfite [periplasm]. Thiosulfate Dehydrogenase Demethylmenaquinol 8  periplasm, no gene assigned.